Pathway: Biosynthesis of secondary metabolites - Mycolicibacterium thermoresistibile (part 3 of 3)
KEGG pathway mthn01110
Organism: Mycolicibacterium thermoresistibile (Prokaryotes > Bacteria > Actinomycetota > Mycolicibacterium)
Derived from the reference map by orthology, which does not show that the pathway is active here.

Further reactions:
  sn-Glycerol 3-phosphate <=> 1-Acyl-sn-glycerol 3-phosphate. sn-Glycerol 3-phosphate + Acyl-CoA <=> 1-Acyl-sn-glycerol 3-phosphate + CoA (R00851, EC 2.3.1.15). Catalysed by glycerol-3-phosphate O-acyltransferase: plsB (4412656_02946).
  D-Ribulose 5-phosphate <=> D-Xylulose 5-phosphate (R01529, EC 5.1.3.1). Catalysed by ribulose-phosphate 3-epimerase: rpe (4412656_02565).
  2-Polyprenyl-6-methoxy-1,4-benzoquinone <=> 2-Polyprenyl-3-methyl-6-methoxy-1,4-benzoquinone. 2-Polyprenyl-6-methoxy-1,4-benzoquinone + S-Adenosyl-L-methionine <=> 2-Polyprenyl-3-methyl-6-methoxy-1,4-benzoquinone + S-Adenosyl-L-homocysteine (R08774). Catalysed by demethylmenaquinone methyltransferase / 2-methoxy-6-polyprenyl-1,4-benzoquinol methylase: ubiE_1.
  D-Fructose 6-phosphate <=> D-Fructose 1,6-bisphosphate. ATP + D-Fructose 6-phosphate <=> ADP + D-Fructose 1,6-bisphosphate (R00756, EC 2.7.1.11). Catalysed by 6-phosphofructokinase 2: pfkB_1 (4412656_02671); ATP-dependent phosphofructokinase / diphosphate-dependent phosphofructokinase: pfkA (4412656_01540).
  D-Fructose 1,6-bisphosphate <=> Glycerone phosphate + D-Glyceraldehyde 3-phosphate (R01068, EC 4.1.2.13). Catalysed by fructose-bisphosphate aldolase, class I: fda (4412656_02081).
  D-Glyceraldehyde 3-phosphate <=> Glycerone phosphate (R01015, EC 5.3.1.1). Catalysed by triosephosphate isomerase (TIM): tpiA (4412656_02547).
  D-Glyceraldehyde 3-phosphate <=> 3-Phospho-D-glyceroyl phosphate. D-Glyceraldehyde 3-phosphate + Orthophosphate + NAD+ <=> 3-Phospho-D-glyceroyl phosphate + NADH + H+ (R01061, EC 1.2.1.12). Catalysed by glyceraldehyde 3-phosphate dehydrogenase (phosphorylating): gapA (4412656_02549).
  D-Glyceraldehyde 3-phosphate + D-Fructose 6-phosphate <=> D-Erythrose 4-phosphate + D-Xylulose 5-phosphate. D-Fructose 6-phosphate + D-Glyceraldehyde 3-phosphate <=> D-Erythrose 4-phosphate + D-Xylulose 5-phosphate (R01067, EC 2.2.1.1). Catalysed by transketolase: tkt (4412656_02515).
  D-Glyceraldehyde 3-phosphate + Sedoheptulose 7-phosphate <=> D-Xylulose 5-phosphate + D-Ribose 5-phosphate. Sedoheptulose 7-phosphate + D-Glyceraldehyde 3-phosphate <=> D-Ribose 5-phosphate + D-Xylulose 5-phosphate (R01641, EC 2.2.1.1). Catalysed by transketolase: tkt.
  D-Ribose 5-phosphate <=> 5-Phospho-alpha-D-ribose 1-diphosphate. ATP + D-Ribose 5-phosphate <=> AMP + 5-Phospho-alpha-D-ribose 1-diphosphate (R01049, EC 2.7.6.1). Catalysed by ribose-phosphate pyrophosphokinase: prs (4412656_03637).
  D-Ribose 5-phosphate <=> D-Ribulose 5-phosphate (R01056, EC 5.3.1.6). Catalysed by ribose 5-phosphate isomerase B: rpiB (4412656_02880).
  D-Glyceraldehyde 3-phosphate + Sedoheptulose 7-phosphate <=> D-Erythrose 4-phosphate + D-Fructose 6-phosphate. Sedoheptulose 7-phosphate + D-Glyceraldehyde 3-phosphate <=> D-Erythrose 4-phosphate + D-Fructose 6-phosphate (R08575, EC 2.2.1.2). Catalysed by transaldolase: tal_2 (4412656_01045), tal_3 (4412656_02516).
  D-Fructose 6-phosphate <=> D-Fructose 1,6-bisphosphate. D-Fructose 1,6-bisphosphate + H2O <=> D-Fructose 6-phosphate + Orthophosphate (R00762, EC 3.1.3.11). Catalysed by fructose-1,6-bisphosphatase II: glpX (4412656_03545); fructose-bisphosphatase: 4412656_01234.
  D-Fructose 6-phosphate <=> D-Fructose 1,6-bisphosphate. Diphosphate + D-Fructose 6-phosphate <=> Orthophosphate + D-Fructose 1,6-bisphosphate (R00764, EC 2.7.1.90). Catalysed by ATP-dependent phosphofructokinase / diphosphate-dependent phosphofructokinase: pfkA.
  2-Oxoadipate <=> Glutaryl-CoA. 2-Oxoadipate + CoA + NAD+ <=> Glutaryl-CoA + CO2 + NADH + H+ (R01933, EC 1.2.1.-). Catalysed by dihydrolipoyl dehydrogenase: lpd.
  Glutaryl-CoA <=> Crotonoyl-CoA. Glutaryl-CoA + Electron-transferring flavoprotein <=> Crotonoyl-CoA + Reduced electron-transferring flavoprotein + CO2 (R02488, EC 1.3.8.6). Catalysed by glutaryl-CoA dehydrogenase: 4412656_03582.
  Indole <=> L-Tryptophan. L-Serine + Indole <=> L-Tryptophan + H2O (R00674, EC 4.2.1.20). Catalysed by tryptophan synthase alpha chain: trpA; tryptophan synthase beta chain: trpB_1; tryptophan synthase beta chain: trpB_2.
  Urea <=> Urea-1-carboxylate. ATP + Urea + HCO3- <=> ADP + Orthophosphate + Urea-1-carboxylate (R00774, EC 6.3.4.6). Catalysed by urea/guanidine carboxylase: accA1_1 (4412656_02193).
  Urea-1-carboxylate <=> CO2. Urea-1-carboxylate + H2O <=> 2 CO2 + 2 Ammonia (R00005, EC 3.5.1.54). Catalysed by allophanate hydrolase: gatA_2 (4412656_02192).
  L-Arginine <=> L-Citrulline. L-Arginine + H2O <=> L-Citrulline + Ammonia (R00552, EC 3.5.3.6). Catalysed by arginine deiminase: arcA (4412656_03663).
  Agmatine <=> Putrescine. Agmatine + H2O <=> Putrescine + Urea (R01157, EC 3.5.3.11). Catalysed by agmatinase: gbh (4412656_00181).
  Propanoyl-CoA <=> (S)-Methylmalonyl-CoA. ATP + Propanoyl-CoA + HCO3- <=> ADP + Orthophosphate + (S)-Methylmalonyl-CoA (R01859, EC 6.4.1.3). Catalysed by acetyl-CoA/propionyl-CoA/long-chain acyl-CoA carboxylase, biotin carboxylase, biotin carboxyl carrier protein: accC_2; acetyl-CoA/propionyl-CoA carboxylase carboxyl transferase subunit: accD6; propionyl-CoA/long-chain acyl-CoA carboxylase carboxyl transferase subunit: accD5_1 (4412656_01173); acyl-CoA carboxylase epsilon subunit: 4412656_01172.
  Prephenate <=> 3-(4-Hydroxyphenyl)pyruvate. Prephenate + NAD+ <=> 3-(4-Hydroxyphenyl)pyruvate + CO2 + NADH + H+ (R01728, EC 1.3.1.12). Catalysed by prephenate dehydrogenase: tyrC (4412656_04348).
  Isocitrate <=> Oxalosuccinate. Isocitrate + NADP+ <=> Oxalosuccinate + NADPH + H+ (R01899, EC 1.1.1.42). Catalysed by isocitrate dehydrogenase: icd2 (4412656_01098).
  Oxalosuccinate <=> 2-Oxoglutarate. Oxalosuccinate <=> 2-Oxoglutarate + CO2 (R00268, EC 1.1.1.42). Catalysed by isocitrate dehydrogenase: icd2.
  (S)-Malate <=> Oxaloacetate. (S)-Malate + Quinone <=> Oxaloacetate + Hydroquinone (R00361, EC 1.1.5.4). Catalysed by malate dehydrogenase (quinone): mqo (4412656_01682).
  (S)-Malate <=> Fumarate. (S)-Malate <=> Fumarate + H2O (R01082, EC 4.2.1.2). Catalysed by fumarate hydratase, class II: fumC (4412656_03546).
  D-Glucose 1-phosphate <=> alpha-D-Glucose 6-phosphate (R00959, EC 5.4.2.2). Catalysed by phosphoglucomutase: pgm (4412656_01393).
  alpha-D-Glucose 6-phosphate <=> beta-D-Glucose 6-phosphate (R02739, EC 5.3.1.9). Catalysed by glucose-6-phosphate isomerase: pgi_1 (4412656_01047), pgi_2 (4412656_03784).
  beta-D-Glucose 6-phosphate <=> D-Glucono-1,5-lactone 6-phosphate. beta-D-Glucose 6-phosphate + NADP+ <=> D-Glucono-1,5-lactone 6-phosphate + NADPH + H+ (R02736, EC 1.1.1.363, 1.1.1.49). Catalysed by glucose-6-phosphate 1-dehydrogenase: zwf (4412656_02517).
  D-Glucono-1,5-lactone 6-phosphate <=> 6-Phospho-D-gluconate. D-Glucono-1,5-lactone 6-phosphate + H2O <=> 6-Phospho-D-gluconate (R02035, EC 3.1.1.31). Catalysed by 6-phosphogluconolactonase: pgl (4412656_02519).
  6-Phospho-D-gluconate <=> D-Ribulose 5-phosphate. 6-Phospho-D-gluconate + NADP+ <=> D-Ribulose 5-phosphate + CO2 + NADPH + H+ (R01528, EC 1.1.1.44). Catalysed by 6-phosphogluconate dehydrogenase: gnd (4412656_00003), gnd2 (4412656_01046), yqjI (4412656_02259).
  6-Phospho-D-gluconate <=> D-Ribulose 5-phosphate. 6-Phospho-D-gluconate + NAD+ <=> D-Ribulose 5-phosphate + CO2 + NADH + H+ (R10221, EC 1.1.1.343). Catalysed by 6-phosphogluconate dehydrogenase: gnd, gnd2, yqjI.
  beta-D-Glucose 6-phosphate <=> D-Glucono-1,5-lactone 6-phosphate. beta-D-Glucose 6-phosphate + NAD+ <=> D-Glucono-1,5-lactone 6-phosphate + NADH + H+ (R10907, EC 1.1.1.363). Catalysed by glucose-6-phosphate 1-dehydrogenase: zwf.
  alpha-D-Glucose 6-phosphate <=> beta-D-Fructose 6-phosphate (R02740, EC 5.3.1.9). Catalysed by glucose-6-phosphate isomerase: pgi_1, pgi_2.
  alpha-D-Glucose 6-phosphate <=> D-Fructose 6-phosphate (R13199, EC 5.3.1.9). Catalysed by glucose-6-phosphate isomerase: pgi_1, pgi_2.
  D-Glucose 1-phosphate <=> D-Glucose 6-phosphate (R08639, EC 5.4.2.2). Catalysed by phosphoglucomutase: pgm.
  D-Glucose 6-phosphate <=> D-Glucose. ATP + D-Glucose <=> ADP + D-Glucose 6-phosphate (R00299, EC 2.7.1.2). Catalysed by glucokinase: glkA (4412656_00871).
  D-Glucono-1,5-lactone <=> D-Gluconic acid. D-Glucono-1,5-lactone + H2O <=> D-Gluconic acid (R01519, EC 3.1.1.17). Catalysed by gluconolactonase: 4412656_03729.
  D-Gluconic acid <=> 6-Phospho-D-gluconate. ATP + D-Gluconic acid <=> ADP + 6-Phospho-D-gluconate (R01737, EC 2.7.1.12). Catalysed by gluconokinase: gntK (4412656_02427).
  D-Glucose 6-phosphate <=> D-Fructose 6-phosphate (R00771, EC 5.3.1.9). Catalysed by glucose-6-phosphate isomerase: pgi_1, pgi_2.
  D-Glucose 6-phosphate <=> 1D-myo-Inositol 3-phosphate (R07324, EC 5.5.1.4). Catalysed by myo-inositol-1-phosphate synthase: ino1 (4412656_04694).
  1D-myo-Inositol 3-phosphate <=> myo-Inositol. 1D-myo-Inositol 3-phosphate + H2O <=> myo-Inositol + Orthophosphate (R01187, EC 3.1.3.25). Catalysed by myo-inositol-1(or 4)-monophosphatase: impA (4412656_02030), suhB (4412656_02722).
  Starch <=> D-Glucose 1-phosphate. Starch + Orthophosphate <=> Amylose + D-Glucose 1-phosphate (R02111, EC 2.4.1.1). Catalysed by glycogen phosphorylase: 4412656_03149; 4-alpha-glucanotransferase: malQ (4412656_02229).
  Starch <=> Maltose + Dextrin. Starch <=> Dextrin + Maltose (R02112, EC 3.2.1.1, 3.2.1.133). Catalysed by cyclomaltodextrinase / maltogenic alpha-amylase / neopullulanase: nplT (4412656_02292); maltose alpha-D-glucosyltransferase / alpha-amylase: treS (4412656_04505).
  Maltodextrin <=> Maltose. Maltodextrin + H2O <=> Maltose (R11262, EC 3.2.1.1, 3.2.1.133). Catalysed by cyclomaltodextrinase / maltogenic alpha-amylase / neopullulanase: nplT; maltose alpha-D-glucosyltransferase / alpha-amylase: treS.
  alpha,alpha-Trehalose <=> D-Glucose. alpha,alpha-Trehalose + H2O <=> 2 D-Glucose (R00010, EC 3.2.1.28). Catalysed by alpha,alpha-trehalase: 4412656_02824.
  L-Homoserine <=> O-Succinyl-L-homoserine. Succinyl-CoA + L-Homoserine <=> CoA + O-Succinyl-L-homoserine (R01777, EC 2.3.1.46). Catalysed by homoserine O-acetyltransferase/O-succinyltransferase: metX (4412656_01095).
  O-Succinyl-L-homoserine <=> Succinate + L-Cystathionine. O-Succinyl-L-homoserine + L-Cysteine <=> L-Cystathionine + Succinate (R03260, EC 2.5.1.48). Catalysed by cystathionine gamma-synthase: metB (4412656_03581).
  Succinate <=> Succinyl-CoA. ATP + Succinate + CoA <=> ADP + Orthophosphate + Succinyl-CoA (R00405, EC 6.2.1.5). Catalysed by succinyl-CoA synthetase alpha subunit: sucD (4412656_03773); succinyl-CoA synthetase beta subunit: sucC (4412656_03774).
  Succinate <=> Fumarate. Quinone + Succinate <=> Hydroquinone + Fumarate (R02164, EC 1.3.5.1). Catalysed by succinate dehydrogenase flavoprotein subunit: sdhA_1 (4412656_00266), sdhA_2 (4412656_01110); succinate dehydrogenase iron-sulfur subunit: frdB (4412656_00265), sdhB (4412656_01109); succinate dehydrogenase cytochrome b subunit: 4412656_01112; succinate dehydrogenase membrane anchor subunit: 4412656_01111.
  L-Threonine <=> Glycine. L-Threonine <=> Glycine + Acetaldehyde (R00751, EC 4.1.2.48). Catalysed by threonine aldolase: ltaE (4412656_00817).
  L-Threonine <=> 2-Oxobutanoate. L-Threonine <=> 2-Oxobutanoate + Ammonia (R00996, EC 4.3.1.19). Catalysed by threonine dehydratase: ilvA.
  gamma-Carotene <=> Chlorobactene. gamma-Carotene + 2 Acceptor <=> Chlorobactene + 2 Reduced acceptor (R07541, EC 1.3.99.39). Catalysed by carotenoid phi-ring synthase / carotenoid chi-ring synthase: pds (4412656_00241).
  beta-Citronellol <=> (R)-(+)-Citronellal. beta-Citronellol + NAD+ <=> (R)-(+)-Citronellal + NADH + H+ (R10125, EC 1.1.1.-). Catalysed by citronellol/citronellal dehydrogenase: 4412656_01223, ycdF_1 (4412656_03123), fabG_21 (4412656_03248).
  Penicillin <=> Penicilloic acid. Penicillin + H2O <=> Penicilloic acid (R06363, EC 3.5.2.6). Catalysed by beta-lactamase class A: blaF (4412656_01717).
  Fe-coproporphyrin III <=> Coproporphyrin III. Fe-coproporphyrin III + 2 H+ <=> Coproporphyrin III + Fe2+ (R11329, EC 4.99.1.9). Catalysed by protoporphyrin/coproporphyrin ferrochelatase: hemH.
  Aminofructose 6-phosphate <=> Iminoerythrose 4-phosphate. Aminofructose 6-phosphate + D-Ribose 5-phosphate <=> Iminoerythrose 4-phosphate + Sedoheptulose 7-phosphate (R06590, EC 2.2.1.1). Catalysed by transketolase: tkt.
  AMP <=> ADP. ATP + AMP <=> 2 ADP (R00127, EC 2.7.4.3). Catalysed by adenylate kinase: adk (4412656_00985).
  IMP <=> 1-(5'-Phosphoribosyl)-5-formamido-4-imidazolecarboxamide. IMP + H2O <=> 1-(5'-Phosphoribosyl)-5-formamido-4-imidazolecarboxamide (R01127, EC 3.5.4.10). Catalysed by phosphoribosylaminoimidazolecarboxamide formyltransferase / IMP cyclohydrolase: purH (4412656_03767).
  IMP <=> Xanthosine 5'-phosphate. IMP + NAD+ + H2O <=> Xanthosine 5'-phosphate + NADH + H+ (R01130, EC 1.1.1.205). Catalysed by IMP dehydrogenase: guaB_1 (4412656_01054), 4412656_01055.
  Xanthosine 5'-phosphate <=> Xanthine. Xanthosine 5'-phosphate + Diphosphate <=> Xanthine + 5-Phospho-alpha-D-ribose 1-diphosphate (R02142, EC 2.4.2.8). Catalysed by hypoxanthine phosphoribosyltransferase: hpt (4412656_04149).
  Xanthosine 5'-phosphate <=> Xanthosine. Xanthosine 5'-phosphate + H2O <=> Xanthosine + Orthophosphate (R02719, EC 3.1.3.5). Catalysed by 5'/3'-nucleotidase: surE (4412656_04663).
  Xanthosine <=> Xanthine. Xanthosine + H2O <=> Xanthine + D-Ribose (R02143, EC 3.2.2.1). Catalysed by purine nucleosidase: rihA (4412656_01075).
  Xanthosine <=> Xanthine. Xanthosine + Orthophosphate <=> Xanthine + alpha-D-Ribose 1-phosphate (R02297, EC 2.4.2.1). Catalysed by purine-nucleoside phosphorylase: punA (4412656_01128).
  L-Asparagine <=> L-Aspartate. L-Asparagine + H2O <=> L-Aspartate + Ammonia (R00485, EC 3.5.1.1). Catalysed by L-asparaginase: ansA (4412656_01993).
  Sulfate <=> Adenylyl sulfate. ATP + Sulfate <=> Diphosphate + Adenylyl sulfate (R00529, EC 2.7.7.4). Catalysed by bifunctional enzyme CysN/CysC: cysNC (4412656_03283); sulfate adenylyltransferase subunit 2: cysD (4412656_03284).
  L-Asparagine <=> L-Aspartate. ATP + L-Aspartate + L-Glutamine + H2O <=> AMP + Diphosphate + L-Asparagine + L-Glutamate (R00578, EC 6.3.5.4). Catalysed by asparagine synthase (glutamine-hydrolysing): asnB_1 (4412656_01678), asnB_2 (4412656_01837).
  Ethanol <=> Acetaldehyde. Ethanol + NADP+ <=> Acetaldehyde + NADPH + H+ (R00746, EC 1.1.1.2). Catalysed by alcohol dehydrogenase (NADP+): adhC2 (4412656_01494).
  Ethanol <=> Acetaldehyde. Ethanol + NAD+ <=> Acetaldehyde + NADH + H+ (R00754, EC 1.1.1.1). Catalysed by S-(hydroxymethyl)glutathione dehydrogenase / alcohol dehydrogenase: xylB_2 (4412656_00173), adhB (4412656_03991); alcohol dehydrogenase, propanol-preferring: adh_1 (4412656_01041), adh_2 (4412656_02278).
  5-Phosphoribosylamine <=> 5-Phospho-alpha-D-ribose 1-diphosphate. 5-Phosphoribosylamine + Diphosphate + L-Glutamate <=> L-Glutamine + 5-Phospho-alpha-D-ribose 1-diphosphate + H2O (R01072, EC 2.4.2.14). Catalysed by amidophosphoribosyltransferase: purF (4412656_03942).
  L-Leucine <=> 4-Methyl-2-oxopentanoate. L-Leucine + 2-Oxoglutarate <=> 4-Methyl-2-oxopentanoate + L-Glutamate (R01090, EC 2.6.1.42). Catalysed by branched-chain amino acid aminotransferase: ilvE.
  Butanoyl-CoA <=> Crotonoyl-CoA. Butanoyl-CoA + FAD <=> FADH2 + Crotonoyl-CoA (R01175, EC 1.3.3.6, 1.3.8.7). Catalysed by acyl-CoA oxidase: 4412656_01736; acyl-CoA dehydrogenase: bbsG_1 (4412656_00132), 4412656_00720, bbsG_2 (4412656_00740), bbsG_3 (4412656_00801), 4412656_01355, 4412656_01367, bbsG_7 (4412656_01750), 4412656_01814, 4412656_02658, fadE2_1 (4412656_02932), bbsG_9 (4412656_03062), 4412656_03067, 4412656_03071, 4412656_03250, 4412656_03503, 4412656_04487.
  beta-D-Glucose <=> beta-D-Glucose 6-phosphate. ATP + beta-D-Glucose <=> ADP + beta-D-Glucose 6-phosphate (R01600, EC 2.7.1.2). Catalysed by glucokinase: glkA.
  beta-D-Glucose <=> beta-D-Glucose 6-phosphate. Polyphosphate + beta-D-Glucose <=> Polyphosphate + beta-D-Glucose 6-phosphate (R02187, EC 2.7.1.63). Catalysed by polyphosphate glucokinase: ppgK (4412656_02723).
  Apo-[acyl-carrier protein] <=> Acyl-carrier protein. CoA + Apo-[acyl-carrier protein] <=> Adenosine 3',5'-bisphosphate + Acyl-carrier protein (R01625, EC 2.7.8.7). Catalysed by holo-[acyl-carrier protein] synthase: acpS (4412656_02979); enterobactin synthetase component D / holo-[acyl-carrier protein] synthase: 4412656_01706.
  alpha-D-Glucose <=> alpha-D-Glucose 6-phosphate. ATP + alpha-D-Glucose <=> ADP + alpha-D-Glucose 6-phosphate (R01786, EC 2.7.1.2). Catalysed by glucokinase: glkA.
  (S)-3-Hydroxybutanoyl-CoA <=> Acetoacetyl-CoA. (S)-3-Hydroxybutanoyl-CoA + NAD+ <=> Acetoacetyl-CoA + NADH + H+ (R01975, EC 1.1.1.35). Catalysed by 3-hydroxyacyl-CoA dehydrogenase / enoyl-CoA hydratase / 3-hydroxybutyryl-CoA epimerase: fadJ (4412656_03894).
  alpha-D-Glucose <=> alpha-D-Glucose 6-phosphate. Polyphosphate + alpha-D-Glucose <=> Polyphosphate + alpha-D-Glucose 6-phosphate (R02189, EC 2.7.1.63). Catalysed by polyphosphate glucokinase: ppgK.
  N-Acetylornithine <=> N-Acetyl-L-glutamate 5-semialdehyde. N-Acetylornithine + 2-Oxoglutarate <=> N-Acetyl-L-glutamate 5-semialdehyde + L-Glutamate (R02283, EC 2.6.1.11). Catalysed by acetylornithine/N-succinyldiaminopimelate aminotransferase: argD (4412656_02101).
  Long-chain alcohol <=> Wax ester. Long-chain acyl-CoA + Long-chain alcohol <=> CoA + Wax ester (R13459, EC 2.3.1.75). Catalysed by wax synthase / diacylglycerol O-acyltransferase: wax-dgaT, tgs1, tgs2_1, tgs3, tgs2_2, tgs4_1, tgs4_2, tgs2_3.
  (S)-3-Hydroxybutanoyl-CoA <=> Crotonoyl-CoA. (S)-3-Hydroxybutanoyl-CoA <=> Crotonoyl-CoA + H2O (R03026, EC 4.2.1.17). Catalysed by enoyl-CoA hydratase: 4412656_01502, echA8_16 (4412656_02446), 4412656_02952, echA8_25 (4412656_03590); 3-hydroxyacyl-CoA dehydrogenase / enoyl-CoA hydratase / 3-hydroxybutyryl-CoA epimerase: fadJ.
  (S)-2-Methylbutanoyl-CoA <=> 2-Methylbut-2-enoyl-CoA. (S)-2-Methylbutanoyl-CoA + Acceptor <=> 2-Methylbut-2-enoyl-CoA + Reduced acceptor (R03172, EC 1.3.8.5, 1.3.8.7). Catalysed by acyl-CoA dehydrogenase: bbsG_1, 4412656_00720, bbsG_2, bbsG_3, 4412656_01355, 4412656_01367, bbsG_7, 4412656_01814, 4412656_02658, fadE2_1, bbsG_9, 4412656_03067, 4412656_03071, 4412656_03250, 4412656_03503, 4412656_04487; short-chain 2-methylacyl-CoA dehydrogenase: 4412656_02958.
  Links (S)-2-Methylbutanoyl-CoA and CoA. (S)-2-Methylbutanoyl-CoA + Enzyme N6-(dihydrolipoyl)lysine <=> CoA + [Dihydrolipoyllysine-residue (2-methylpropanoyl)transferase] S-(2-methylbutanoyl)dihydrolipoyllysine (R03174, EC 2.3.1.168). Catalysed by 2-oxoisovalerate dehydrogenase E2 component (dihydrolipoyl transacylase): bkdB (4412656_02953).
  5-Phosphoribosylamine <=> 5'-Phosphoribosylglycinamide. ATP + 5-Phosphoribosylamine + Glycine <=> ADP + Orthophosphate + 5'-Phosphoribosylglycinamide (R04144, EC 6.3.4.13). Catalysed by phosphoribosylamine---glycine ligase: purD (4412656_03977).
  5'-Phosphoribosylglycinamide <=> 5'-Phosphoribosyl-N-formylglycinamide. 10-Formyltetrahydrofolate + 5'-Phosphoribosylglycinamide <=> Tetrahydrofolate + 5'-Phosphoribosyl-N-formylglycinamide (R04325, EC 2.1.2.2). Catalysed by phosphoribosylglycinamide formyltransferase 1: purN (4412656_03768).
  5'-Phosphoribosyl-N-formylglycinamide <=> 2-(Formamido)-N1-(5'-phosphoribosyl)acetamidine. ATP + 5'-Phosphoribosyl-N-formylglycinamide + L-Glutamine + H2O <=> ADP + Orthophosphate + 2-(Formamido)-N1-(5'-phosphoribosyl)acetamidine + L-Glutamate (R04463, EC 6.3.5.3). Catalysed by phosphoribosylformylglycinamidine synthase subunit PurS: yexA (4412656_03957); phosphoribosylformylglycinamidine synthase subunit PurQ / glutaminase: purQ; phosphoribosylformylglycinamidine synthase subunit PurL: purL (4412656_03947).
  2-(Formamido)-N1-(5'-phosphoribosyl)acetamidine <=> Aminoimidazole ribotide. ATP + 2-(Formamido)-N1-(5'-phosphoribosyl)acetamidine <=> ADP + Orthophosphate + Aminoimidazole ribotide (R04208, EC 6.3.3.1). Catalysed by phosphoribosylformylglycinamidine cyclo-ligase: purM (4412656_03940).
  Aminoimidazole ribotide <=> 5-Carboxyamino-1-(5-phospho-D-ribosyl)imidazole. ATP + Aminoimidazole ribotide + HCO3- <=> ADP + Orthophosphate + 5-Carboxyamino-1-(5-phospho-D-ribosyl)imidazole (R07404, EC 6.3.4.18). Catalysed by 5-(carboxyamino)imidazole ribonucleotide synthase: purK (4412656_01177).
  5-Carboxyamino-1-(5-phospho-D-ribosyl)imidazole <=> 1-(5-Phospho-D-ribosyl)-5-amino-4-imidazolecarboxylate (R07405, EC 5.4.99.18). Catalysed by 5-(carboxyamino)imidazole ribonucleotide mutase: purE (4412656_01178).
  1-(5-Phospho-D-ribosyl)-5-amino-4-imidazolecarboxylate <=> 1-(5'-Phosphoribosyl)-5-amino-4-(N-succinocarboxamide)-imidazole. ATP + 1-(5-Phospho-D-ribosyl)-5-amino-4-imidazolecarboxylate + L-Aspartate <=> ADP + Orthophosphate + 1-(5'-Phosphoribosyl)-5-amino-4-(N-succinocarboxamide)-imidazole (R04591, EC 6.3.2.6). Catalysed by phosphoribosylaminoimidazole-succinocarboxamide synthase: purC (4412656_03968).
  1-(5'-Phosphoribosyl)-5-amino-4-(N-succinocarboxamide)-imidazole <=> 1-(5'-Phosphoribosyl)-5-amino-4-imidazolecarboxamide. 1-(5'-Phosphoribosyl)-5-amino-4-(N-succinocarboxamide)-imidazole <=> Fumarate + 1-(5'-Phosphoribosyl)-5-amino-4-imidazolecarboxamide (R04559, EC 4.3.2.2). Catalysed by adenylosuccinate lyase: purB (4412656_03972).
  1-(5'-Phosphoribosyl)-5-amino-4-imidazolecarboxamide <=> 1-(5'-Phosphoribosyl)-5-formamido-4-imidazolecarboxamide. 10-Formyltetrahydrofolate + 1-(5'-Phosphoribosyl)-5-amino-4-imidazolecarboxamide <=> Tetrahydrofolate + 1-(5'-Phosphoribosyl)-5-formamido-4-imidazolecarboxamide (R04560, EC 2.1.2.3). Catalysed by phosphoribosylaminoimidazolecarboxamide formyltransferase / IMP cyclohydrolase: purH.
  5'-Phosphoribosylglycinamide <=> 5'-Phosphoribosyl-N-formylglycinamide. Formate + ATP + 5'-Phosphoribosylglycinamide <=> ADP + Orthophosphate + 5'-Phosphoribosyl-N-formylglycinamide (R06974, EC 6.3.1.21). Catalysed by phosphoribosylglycinamide formyltransferase 2: purT (4412656_00467).
  (2S,3S)-3-Hydroxy-2-methylbutanoyl-CoA <=> 2-Methylacetoacetyl-CoA. (2S,3S)-3-Hydroxy-2-methylbutanoyl-CoA + NAD+ <=> 2-Methylacetoacetyl-CoA + NADH + H+ (R04203, EC 1.1.1.35). Catalysed by 3-hydroxyacyl-CoA dehydrogenase / enoyl-CoA hydratase / 3-hydroxybutyryl-CoA epimerase: fadJ.
  (2S,3S)-3-Hydroxy-2-methylbutanoyl-CoA <=> 2-Methylbut-2-enoyl-CoA. (2S,3S)-3-Hydroxy-2-methylbutanoyl-CoA <=> 2-Methylbut-2-enoyl-CoA + H2O (R04204, EC 4.2.1.17). Catalysed by enoyl-CoA hydratase: 4412656_01502, echA8_16, 4412656_02952, echA8_25; 3-hydroxyacyl-CoA dehydrogenase / enoyl-CoA hydratase / 3-hydroxybutyryl-CoA epimerase: fadJ.
  2-Octaprenyl-6-methoxy-1,4-benzoquinone <=> 2-Octaprenyl-3-methyl-6-methoxy-1,4-benzoquinone. 2-Octaprenyl-6-methoxy-1,4-benzoquinone + S-Adenosyl-L-methionine <=> 2-Octaprenyl-3-methyl-6-methoxy-1,4-benzoquinone + S-Adenosyl-L-homocysteine (R04990). Catalysed by demethylmenaquinone methyltransferase / 2-methoxy-6-polyprenyl-1,4-benzoquinol methylase: ubiE_1.
  Very-long-chain acyl-CoA <=> Very-long-chain alpha-carboxyacyl-CoA. ATP + Very-long-chain acyl-CoA + HCO3- <=> ADP + Orthophosphate + Very-long-chain alpha-carboxyacyl-CoA (R13256, EC 6.4.1.-). Catalysed by acetyl-CoA/propionyl-CoA/long-chain acyl-CoA carboxylase, biotin carboxylase, biotin carboxyl carrier protein: accC_2; long-chain acyl-CoA carboxylase carboxyl transferase subunit: accD5_2 (4412656_04399); propionyl-CoA/long-chain acyl-CoA carboxylase carboxyl transferase subunit: accD5_1; acyl-CoA carboxylase epsilon subunit: 4412656_01172.
  Bilirubin <=> Biliverdin. Bilirubin + Oxidised coenzyme F420-(gamma-Glu)n <=> Biliverdin + Reduced coenzyme F420-(gamma-Glu)n (R12481, EC 1.3.98.-). Catalysed by F420H(2)-dependent biliverdin reductase: 4412656_01950.
  Links Long-chain (3R)-3-hydroxyacyl-[acyl-carrier protein] and Long-chain trans-2-enoyl-[acyl-carrier protein]. Long-chain (3R)-3-hydroxyacyl-[acyl-carrier protein] <=> Long-chain trans-2-enoyl-[acyl-carrier protein] + H2O (R13260, EC 4.2.1.-). Catalysed by meromycolic acid (3R)-3-hydroxyacyl-[acyl-carrier protein] dehydratase HadA: 4412656_00849; meromycolic acid (3R)-3-hydroxyacyl-[acyl-carrier protein] dehydratase HadB: 4412656_00850; meromycolic acid (3R)-3-hydroxyacyl-[acyl-carrier protein] dehydratase HadAB: 4412656_04651.
  Links Very-long-chain (3R)-3-hydroxyacyl-[acyl-carrier protein] and Very-long-chain 3-oxoacyl-[acyl-carrier protein]. Very-long-chain (3R)-3-hydroxyacyl-[acyl-carrier protein] + NADP+ <=> Very-long-chain 3-oxoacyl-[acyl-carrier protein] + NADPH + H+ (R13263, EC 1.1.1.-). Catalysed by meromycolic acid 3-oxoacyl-[acyl-carrier protein] reductase: fabG1.
  Links Very-long-chain (3R)-3-hydroxyacyl-[acyl-carrier protein] and Very-long-chain trans-2-enoyl-[acyl-carrier protein]. Very-long-chain (3R)-3-hydroxyacyl-[acyl-carrier protein] <=> Very-long-chain trans-2-enoyl-[acyl-carrier protein] + H2O (R13264, EC 4.2.1.-). Catalysed by meromycolic acid (3R)-3-hydroxyacyl-[acyl-carrier protein] dehydratase HadA: 4412656_00849; meromycolic acid (3R)-3-hydroxyacyl-[acyl-carrier protein] dehydratase HadB: 4412656_00850; meromycolic acid (3R)-3-hydroxyacyl-[acyl-carrier protein] dehydratase HadAB: 4412656_04651.
  Links Very-long-chain acyl-[acyl-carrier protein] and Very-long-chain trans-2-enoyl-[acyl-carrier protein]. Very-long-chain acyl-[acyl-carrier protein] + NAD+ <=> Very-long-chain trans-2-enoyl-[acyl-carrier protein] + NADH + H+ (R13265, EC 1.3.1.118). Catalysed by meromycolic acid enoyl-[acyl-carrier protein] reductase: inhA.
  Meromycolic acid <=> Meromycoloyl-[acp Pks13]. ATP + Meromycolic acid + Acyl-carrier protein <=> AMP + Diphosphate + Meromycoloyl-[acp Pks13] (R13274, EC 6.2.1.-). Catalysed by fatty acyl-AMP ligase FadD32: 4412656_04401.
  Trehalose mycolic-beta-ketoester <=> Trehalose monomycolate. Trehalose monomycolate + NADP+ <=> Trehalose mycolic-beta-ketoester + NADPH + H+ (R13276). Catalysed by mycolic acid reductase: ydfG (4412656_02967).
  Trehalose monomycolate <=> Trehalose dimycolate + alpha,alpha-Trehalose. 2 Trehalose monomycolate <=> alpha,alpha-Trehalose + Trehalose dimycolate (R13277, EC 2.3.1.122). Catalysed by diacylglycerol O-acyltransferase / trehalose O-mycolyltransferase / mycolyltransferase Ag85: fbpB, fbpC_2, fbpC_3, fbpC_4, fbpC_5, fbpA_2.
  Trehalose dimycolate <=> Mycolic acid. Trehalose dimycolate + H2O <=> Mycolic acid + Trehalose monomycolate (R13279). Catalysed by trehalose dimycolate hydrolase: cut4 (4412656_01005).
  UDP-glucose <=> D-Glucose 1-phosphate. UTP + D-Glucose 1-phosphate <=> Diphosphate + UDP-glucose (R00289, EC 2.7.7.9). Catalysed by UTP--glucose-1-phosphate uridylyltransferase: gtaB (4412656_03678).
  UDP-glucose <=> Amylose. UDP-glucose + Amylose <=> UDP + Amylose (R00292, EC 2.4.1.11). Catalysed by glycogen synthase: 4412656_01508.
  D-Fructose <=> D-Fructose 6-phosphate. ATP + D-Fructose <=> ADP + D-Fructose 6-phosphate (R00760, EC 2.7.1.4). Catalysed by fructokinase: iolC (4412656_03804).
  Sucrose <=> D-Fructose. Sucrose + H2O <=> D-Fructose + D-Glucose (R00801, EC 3.2.1.20). Catalysed by alpha-glucosidase: malL (4412656_02938).
  UDP-glucose <=> alpha,alpha'-Trehalose 6-phosphate. UDP-glucose + alpha-D-Glucose 6-phosphate <=> UDP + alpha,alpha'-Trehalose 6-phosphate (R02737, EC 2.4.1.15). Catalysed by trehalose 6-phosphate synthase: otsA (4412656_04013).
  alpha,alpha'-Trehalose 6-phosphate <=> alpha,alpha-Trehalose. alpha,alpha'-Trehalose 6-phosphate + H2O <=> alpha,alpha-Trehalose + Orthophosphate (R02778, EC 3.1.3.12). Catalysed by trehalose 6-phosphate phosphatase: otsB (4412656_04535).
  (S)-3-Methyl-2-oxopentanoic acid + Enzyme N6-(lipoyl)lysine <=> [Dihydrolipoyllysine-residue (2-methylpropanoyl)transferase] S-(2-methylbutanoyl)dihydrolipoyllysine + CO2 (R04225, EC 1.2.4.4). Catalysed by 2-oxoisovalerate dehydrogenase E1 component subunit alpha: pdhA (4412656_02955); 2-oxoisovalerate dehydrogenase E1 component subunit beta: pdhB (4412656_02954); 2-oxoisovalerate dehydrogenase E1 component: acoB (4412656_03742).
  Prephytoene diphosphate <=> all-trans-Phytoene + Diphosphate (R07270, EC 2.5.1.32). Catalysed by 15-cis-phytoene synthase: crtM.
  Enzyme N6-(dihydrolipoyl)lysine + NAD+ <=> Enzyme N6-(lipoyl)lysine + NADH + H+ (R07618, EC 1.8.1.4). Catalysed by dihydrolipoyl dehydrogenase: lpd.
  Long-chain acyl-[acyl-carrier protein] + NAD+ <=> Long-chain trans-2-enoyl-[acyl-carrier protein] + NADH + H+ (R13261, EC 1.3.1.118). Catalysed by meromycolic acid enoyl-[acyl-carrier protein] reductase: inhA.

Other genes on the map:
  ppdK (4412656_00706): pyruvate phosphate dikinase PpdK [K01006; EC 2.7.9.1]
  ppsA_7 (4412656_04400): mycolic acid condensase [K12437]

Modules complete in this genome:
  Valine/isoleucine biosynthesis, pyruvate => valine / 2-oxobutanoate => isoleucine (M00019)
  Cysteine biosynthesis, serine => cysteine (M00021)
  C10-C20 isoprenoid biosynthesis, bacteria (M00364)
  C10-C20 isoprenoid biosynthesis, archaea (M00365)
  Histidine biosynthesis, PRPP => histidine (M00026)
  Pantothenate biosynthesis, valine/L-aspartate => pantothenate (M00119)
  Threonine biosynthesis, aspartate => homoserine => threonine (M00018)
  C5 isoprenoid biosynthesis, non-mevalonate pathway (M00096)
  Leucine biosynthesis, 2-oxoisovalerate => 2-oxoisocaproate (M00432)
  Siroheme biosynthesis, glutamyl-tRNA => siroheme (M00846)
  dTDP-L-Rha biosynthesis, Glc-1P => dTDP-L-Rha (M00793)
  Ergothioneine biosynthesis, bacteria, histidine => ergothioneine (M01062)

Related pathways:
  Glycolysis / Gluconeogenesis; Citrate cycle (TCA cycle); Pentose phosphate pathway; Ascorbate and aldarate metabolism; Steroid biosynthesis; Ubiquinone and other terpenoid-quinone biosynthesis; Arginine biosynthesis; Purine metabolism; Alanine, aspartate and glutamate metabolism; Glycine, serine and threonine metabolism; Monobactam biosynthesis; Cysteine and methionine metabolism; Valine, leucine and isoleucine degradation; Valine, leucine and isoleucine biosynthesis; Lysine biosynthesis; Carbapenem biosynthesis; Histidine metabolism; Tryptophan metabolism; Phenylalanine, tyrosine and tryptophan biosynthesis; Novobiocin biosynthesis; Phosphonate and phosphinate metabolism; Cyanoamino acid metabolism; Starch and sucrose metabolism; Streptomycin biosynthesis; Polyketide sugar unit biosynthesis; Acarbose and validamycin biosynthesis; Glycerophospholipid metabolism; alpha-Linolenic acid metabolism; Glyoxylate and dicarboxylate metabolism; Butanoate metabolism; Riboflavin metabolism; Pantothenate and CoA biosynthesis; Porphyrin metabolism; Terpenoid backbone biosynthesis; Carotenoid biosynthesis; Biosynthesis of siderophore group nonribosomal peptides; Biosynthesis of enediyne antibiotics
